One subsystem of BiGGr 562_61704, a genome-scale metabolic model of Escherichia coli (genome 562.61704): 8 reactions and 2 genes.
The model file names no subsystems; reactions are grouped by the subsystem or pathway that their identifiers have in BiGG, VMH, KEGG or MetaCyc, so a group may be only a fragment of its pathway.

1. NADPHX dehydratase
   ADP(3-) + (S)-NADPHX(4-) => adenosine 5'-monophosphate(2-) + hydron + NADPH(4-) + phosphate  (cytosol)
   Genes: DLCMBDNF_04348

2. NADPH hydratase
   H2O + NADPH(4-) => (R)-NADPHX(4-)  (cytosol)
   Genes: DLCMBDNF_02244

3. NADPHX epimerase
   (R)-NADPHX(4-) <=> (S)-NADPHX(4-)  (cytosol)
   Genes: DLCMBDNF_04348

4. NADPH hydratase
   H2O + NADPH(4-) => (S)-NADPHX(4-)  (cytosol)
   Genes: DLCMBDNF_02244

5. NADH hydratase
   H2O + NADH(2-) => (R)-NADHX(2-)  (cytosol)
   Genes: DLCMBDNF_02244

6. NADHX epimerase
   (S)-NADHX(2-) <=> (R)-NADHX(2-)  (cytosol)
   Genes: DLCMBDNF_04348

7. NADHX dehydratase
   ADP(3-) + (S)-NADHX(2-) => adenosine 5'-monophosphate(2-) + hydron + NADH(2-) + phosphate  (cytosol)
   Genes: DLCMBDNF_04348

8. NADH hydratase
   H2O + NADH(2-) => (S)-NADHX(2-)  (cytosol)
   Genes: DLCMBDNF_02244

Genes: DLCMBDNF_04348, DLCMBDNF_02244

Subsystem: Metabolite Repair